Tryptophan metabolism in Clostridium sp. BNL1100
Subsystem of Path2Models BMID000000140403, a genome-scale metabolic model of Clostridium sp. BNL1100. It holds 10 reactions and 7 genes.
The model assigns no subsystems; reactions are grouped by the KEGG pathway of their KEGG reaction, so a group may be only a fragment of its pathway. Arrows are two-way because the pipeline did not curate directions.

1. 5-Hydroxykynurenamine:oxygen oxidoreductase(deaminating)(flavin-containing), EC 1.4.3.4
   H2O + 5-hydroxykynurenamine + dioxygen ⇌ NH4(+) + H2O + hydrogen peroxide + quinoline-4,6-diol  (intracellular)
   Genes: Clo1100_2102

2. L-tryptophan indole-lyase (deaminating; pyruvate-forming), EC 4.1.99.1
   H2O + L-tryptophan zwitterion ⇌ NH4(+) + pyruvate + indole  (intracellular)
   Genes: Clo1100_1733 or MetaCyc_GJVM_1731_MONOMER

3. 3-Hydroxykynurenamine:oxygen oxidoreductase(deaminating)(flavin-containing), EC 1.4.3.4
   dioxygen + 3-Hydroxykynurenamine ⇌ NH4(+) + hydrogen peroxide + quinoline-4,8-diol  (intracellular)
   Genes: Clo1100_2102

4. 5-Hydroxytryptamine:oxygen oxidoreductase(deaminating)(flavin-containing), EC 1.4.3.21, 1.4.3.22, 1.4.3.4
   H(+) + H2O + serotonin + dioxygen ⇌ H(+) + (5-hydroxyindol-3-yl)acetaldehyde + NH4(+) + hydrogen peroxide  (intracellular)
   Genes: Clo1100_2102 or MetaCyc_GJVM_2100_MONOMER

5. 5-Hydroxyindoleacetaldehyde:NAD+ oxidoreductase, EC 1.2.1.3
   2 H(+) + NADH(2-) + (5-hydroxyindol-3-yl)acetate ⇌ (5-hydroxyindol-3-yl)acetaldehyde + H2O + NAD(+)  (intracellular)
   Genes: MetaCyc_GJVM_595_MONOMER

6. (S)-3-Hydroxybutanoyl-CoA:NAD+ oxidoreductase, EC 1.1.1.157, 1.1.1.211, 1.1.1.35
   H(+) + NADH(2-) + acetoacetyl-CoA(4-) ⇌ (S)-3-hydroxybutanoyl-CoA(4-) + NAD(+)  (intracellular)
   Genes: Clo1100_0882

7. Indole-3-acetaldehyde:NAD+ oxidoreductase, EC 1.2.1.3
   H2O + indole-3-acetaldehyde + NAD(+) ⇌ 2 H(+) + NADH(2-) + indole-3-acetate  (intracellular)
   Genes: MetaCyc_GJVM_595_MONOMER

8. Indole-3-acetamide amidohydrolase, EC 3.5.1.4
   H2O + indole-3-acetamide ⇌ NH4(+) + indole-3-acetate  (intracellular)
   Genes: MetaCyc_GJVM_2489_MONOMER

9. Tryptamine:oxygen oxidoreductase(deaminating), EC 1.4.3.21, 1.4.3.22, 1.4.3.4
   H(+) + H2O + dioxygen + tryptaminium ⇌ H(+) + NH4(+) + hydrogen peroxide + indole-3-acetaldehyde  (intracellular)
   Genes: Clo1100_2102 or MetaCyc_GJVM_2100_MONOMER

10. R04293
   H2O + quinolinate(2-) ⇌ cis,cis-2-amino-3-(3-oxoprop-1-enyl)but-2-enedioate  (intracellular)